Metabolic pathways - Corallococcus coralloides (part 7 of 8)
KEGG pathway ccx01100
Organism: Corallococcus coralloides (Prokaryotes > Bacteria > Myxococcota > Corallococcus)
Projected from a reference pathway through KEGG orthologs, so not all of it need apply to this organism.

## Further reactions
Menaquinone <=> Menaquinol. Menaquinone + H+ + NADH <=> Menaquinol + NAD+ (R02964, EC 1.6.5.2). Catalysed by NAD(P)H dehydrogenase (quinone): qorB (COCOR_03142), qorB1 (COCOR_07716), qorB2 (COCOR_07721).
4-Hydroxybenzaldehyde <=> 4-Cresol. 4-Cresol + 4 Oxidized azurin + H2O <=> 4-Hydroxybenzaldehyde + 4 Reduced azurin + 4 H+ (R02675, EC 1.17.9.1). Catalysed by 4-cresol dehydrogenase (hydroxylating) flavoprotein subunit: pchF (COCOR_00350).
2-Polyprenyl-6-methoxy-1,4-benzoquinone <=> 2-Polyprenyl-3-methyl-6-methoxy-1,4-benzoquinone. 2-Polyprenyl-6-methoxy-1,4-benzoquinone + S-Adenosyl-L-methionine <=> 2-Polyprenyl-3-methyl-6-methoxy-1,4-benzoquinone + S-Adenosyl-L-homocysteine (R08774). Catalysed by demethylmenaquinone methyltransferase / 2-methoxy-6-polyprenyl-1,4-benzoquinol methylase: ubiE.
Links Ubiquinol and Ubiquinone. 2 Ubiquinol + Oxygen + 4 H+ <=> 2 Ubiquinone + 2 H2O + 4 H+ (R11325, EC 7.1.1.7). Catalysed by cytochrome bd ubiquinol oxidase subunit I: cydA (COCOR_07495); cytochrome bd ubiquinol oxidase subunit II: cydB (COCOR_07494).
meso-2,6-Diaminoheptanedioate <=> UDP-N-acetylmuramoyl-L-alanyl-gamma-D-glutamyl-meso-2,6-diaminopimelate. ATP + UDP-N-acetylmuramoyl-L-alanyl-D-glutamate + meso-2,6-Diaminoheptanedioate <=> ADP + Orthophosphate + UDP-N-acetylmuramoyl-L-alanyl-gamma-D-glutamyl-meso-2,6-diaminopimelate (R02788, EC 6.3.2.13). Catalysed by UDP-N-acetylmuramoyl-L-alanyl-D-glutamate--2,6-diaminopimelate ligase: murE (COCOR_06100).
UDP-N-acetylmuramoyl-L-alanyl-gamma-D-glutamyl-meso-2,6-diaminopimelate <=> UDP-N-acetylmuramoyl-L-alanyl-D-glutamyl-6-carboxy-L-lysyl-D-alanyl-D-alanine. ATP + UDP-N-acetylmuramoyl-L-alanyl-gamma-D-glutamyl-meso-2,6-diaminopimelate + D-Alanyl-D-alanine <=> ADP + Orthophosphate + UDP-N-acetylmuramoyl-L-alanyl-D-glutamyl-6-carboxy-L-lysyl-D-alanyl-D-alanine (R04617, EC 6.3.2.10). Catalysed by UDP-N-acetylmuramoyl-tripeptide--D-alanyl-D-alanine ligase: murF (COCOR_06099).
UDP-N-acetylmuramoyl-L-alanyl-D-glutamyl-6-carboxy-L-lysyl-D-alanyl-D-alanine <=> Undecaprenyl-diphospho-N-acetylmuramoyl-L-alanyl-D-glutamyl-meso-2,6-diaminopimeloyl-D-alanyl-D-alanine. UDP-N-acetylmuramoyl-L-alanyl-D-glutamyl-6-carboxy-L-lysyl-D-alanyl-D-alanine + di-trans,poly-cis-Undecaprenyl phosphate <=> UMP + Undecaprenyl-diphospho-N-acetylmuramoyl-L-alanyl-D-glutamyl-meso-2,6-diaminopimeloyl-D-alanyl-D-alanine (R05630, EC 2.7.8.13). Catalysed by phospho-N-acetylmuramoyl-pentapeptide-transferase: mraY (COCOR_06098).
Undecaprenyl-diphospho-N-acetylmuramoyl-L-alanyl-D-glutamyl-meso-2,6-diaminopimeloyl-D-alanyl-D-alanine <=> Undecaprenyl-diphospho-N-acetylmuramoyl-(N-acetylglucosamine)-L-alanyl-D-glutamyl-meso-2,6-diaminopimeloyl-D-alanyl-D-alanine. Undecaprenyl-diphospho-N-acetylmuramoyl-L-alanyl-D-glutamyl-meso-2,6-diaminopimeloyl-D-alanyl-D-alanine + UDP-N-acetyl-alpha-D-glucosamine <=> Undecaprenyl-diphospho-N-acetylmuramoyl-(N-acetylglucosamine)-L-alanyl-D-glutamyl-meso-2,6-diaminopimeloyl-D-alanyl-D-alanine + UDP (R05032, EC 2.4.1.227). Catalysed by UDP-N-acetylglucosamine--N-acetylmuramyl-(pentapeptide) pyrophosphoryl-undecaprenol N-acetylglucosamine transferase: murG (COCOR_06095).
UDP-glucose <=> D-Glucose 1-phosphate. UDP-glucose + H2O <=> UMP + D-Glucose 1-phosphate (R00287, EC 3.6.1.9). Catalysed by nucleoside triphosphate diphosphatase: mazG.
Sucrose <=> D-Glucose + D-Fructose. Sucrose + H2O <=> D-Fructose + D-Glucose (R00801, EC 3.2.1.20). Catalysed by alpha-glucosidase: yicI (COCOR_02331).
D-Glucose + ADP-glucose <=> alpha,alpha-Trehalose. ADP-glucose + D-Glucose <=> alpha,alpha-Trehalose + ADP (R08946, EC 2.4.1.245). Catalysed by trehalose synthase: treT (COCOR_06731), treT1 (COCOR_07114).
UDP-glucose <=> alpha,alpha'-Trehalose 6-phosphate. UDP-glucose + alpha-D-Glucose 6-phosphate <=> UDP + alpha,alpha'-Trehalose 6-phosphate (R02737, EC 2.4.1.15). Catalysed by trehalose 6-phosphate synthase/phosphatase: otsAB (COCOR_01140).
alpha,alpha'-Trehalose 6-phosphate <=> alpha,alpha-Trehalose. alpha,alpha'-Trehalose 6-phosphate + H2O <=> alpha,alpha-Trehalose + Orthophosphate (R02778, EC 3.1.3.12). Catalysed by trehalose 6-phosphate synthase/phosphatase: otsAB.
Cellobiose <=> D-Glucose. Cellobiose + H2O <=> 2 D-Glucose (R00306, EC 3.2.1.21). Catalysed by beta-glucosidase: bglA1, bglA2.
Cellulose <=> Cellodextrin. Cellulose + H2O <=> Cellulose + Cellodextrin (R11307, EC 3.2.1.4). Catalysed by endoglucanase: celA (COCOR_06655).
Cellodextrin <=> Cellobiose. Cellodextrin + (n-2) H2O <=> (n-2) D-Glucose + Cellobiose (R02887, EC 3.2.1.21). Catalysed by beta-glucosidase: bglA1, bglA2.
Cellodextrin <=> Cellobiose (R11308, EC 3.2.1.4). Catalysed by endoglucanase: celA.
beta-D-Glucoside <=> D-Glucose. beta-D-Glucoside + H2O <=> D-Glucose + ROH (R03527, EC 3.2.1.21). Catalysed by beta-glucosidase: bglA1, bglA2.
UDP-glucose <=> alpha,alpha-Trehalose. UDP-glucose + D-Glucose <=> alpha,alpha-Trehalose + UDP (R11306, EC 2.4.1.245). Catalysed by trehalose synthase: treT, treT1.
D-Glucuronolactone <=> D-Glucarate. D-Glucuronolactone + NAD+ + 2 H2O <=> D-Glucarate + NADH + H+ (R02957, EC 1.2.1.3). Catalysed by aldehyde dehydrogenase (NAD+): alkH, alkH1, ywdH, dhaS.
O-Succinyl-L-homoserine <=> 2-Oxobutanoate. O-Succinyl-L-homoserine + H2O <=> 2-Oxobutanoate + Succinate + Ammonia (R00999, EC 2.5.1.48). Catalysed by cystathionine gamma-synthase: mdeA.
O-Succinyl-L-homoserine <=> L-Homocysteine. O-Succinyl-L-homoserine + Hydrogen sulfide <=> L-Homocysteine + Succinate (R01288, EC 2.5.1.48). Catalysed by cystathionine gamma-synthase: mdeA.
Indole-3-acetaldehyde <=> Indole-3-acetate. Indole-3-acetaldehyde + NAD+ + H2O <=> Indole-3-acetate + NADH + H+ (R02678, EC 1.2.1.3). Catalysed by aldehyde dehydrogenase (NAD+): alkH, alkH1, ywdH, dhaS.
(Indol-3-yl)acetamide <=> Indole-3-acetate. (Indol-3-yl)acetamide + H2O <=> Indole-3-acetate + Ammonia (R03096, EC 3.5.1.4). Catalysed by amidase: gatA2, gatA3.
L-Formylkynurenine <=> Formylanthranilate. L-Formylkynurenine + H2O <=> Formylanthranilate + L-Alanine (R03936, EC 3.7.1.3). Catalysed by kynureninase: kynU.
Anthranilate <=> L-Kynurenine. L-Kynurenine + H2O <=> Anthranilate + L-Alanine (R00987, EC 3.7.1.3). Catalysed by kynureninase: kynU.
3-Hydroxyanthranilate <=> Cinnavalininate. 2 3-Hydroxyanthranilate + 4 Oxygen <=> Cinnavalininate + 2 Superoxide + 2 Hydrogen peroxide + 2 H+ (R02670, EC 1.11.1.6). Catalysed by catalase: katE, katB, katA.
Nicotinate D-ribonucleotide <=> Nicotinate. Nicotinate D-ribonucleotide + Diphosphate + ADP + Orthophosphate <=> Nicotinate + 5-Phospho-alpha-D-ribose 1-diphosphate + ATP + H2O + H+ (R01724, EC 6.3.4.21). Catalysed by nicotinate phosphoribosyltransferase: COCOR_06068.
Nicotinate D-ribonucleotide <=> Deamino-NAD+. Deamino-NAD+ + H2O <=> AMP + Nicotinate D-ribonucleotide (R03004, EC 3.6.1.22, 3.6.1.9). Catalysed by NAD+ diphosphatase: nudC (COCOR_00450); nucleoside triphosphate diphosphatase: mazG.
Nicotinate D-ribonucleotide <=> Nicotinate D-ribonucleoside. Nicotinate D-ribonucleotide + H2O <=> Nicotinate D-ribonucleoside + Orthophosphate (R03346, EC 3.1.3.5). Catalysed by 5'-nucleotidase: yhcR, yfkN1, yhcR1, yhcR2; 5'/3'-nucleotidase: surE; 5'-nucleotidase / UDP-sugar diphosphatase: COCOR_03541, nutA.
Nicotinate D-ribonucleoside <=> Nicotinate. Nicotinate D-ribonucleoside + Orthophosphate <=> Nicotinate + alpha-D-Ribose 1-phosphate + H+ (R02295, EC 2.4.2.1). Catalysed by purine-nucleoside phosphorylase: deoD.
NAD+ <=> NADP+. ATP + NAD+ <=> ADP + NADP+ (R00104, EC 2.7.1.23). Catalysed by NAD+ kinase: COCOR_00669, ppnK (COCOR_02208).
NAD+ <=> NADP+. NADPH + NAD+ <=> NADP+ + NADH (R00112, EC 1.6.1.1). Catalysed by NAD(P) transhydrogenase: sthA (COCOR_05660), sthA1 (COCOR_06725).
NAD+ <=> Nicotinamide. NAD+ + Histone N6-acetyl-L-lysine + H2O <=> Nicotinamide + Histone-L-lysine + O-Acetyl-ADP-ribose + H+ (R10633, EC 2.3.1.286). Catalysed by NAD-dependent protein deacetylase/lipoamidase sirtuin 4: cobB2 (COCOR_05745); NAD-dependent protein deacetylase/lipoamidase: cobB (COCOR_01835), cobB1 (COCOR_03081).
NAD+ <=> Nicotinamide. NAD+ + Protein N6-acetyl-L-lysine + H2O <=> Nicotinamide + Protein lysine + O-Acetyl-ADP-ribose + H+ (R10634, EC 2.3.1.286). Catalysed by NAD-dependent protein deacetylase/lipoamidase sirtuin 4: cobB2; NAD-dependent protein deacetylase/lipoamidase: cobB, cobB1.
dGDP <=> dGTP. dGTP + Pyruvate <=> dGDP + Phosphoenolpyruvate (R01858, EC 2.7.1.40). Catalysed by pyruvate kinase: pyk1, pyk.
dGDP <=> dGMP. ATP + dGMP <=> ADP + dGDP (R02090, EC 2.7.4.8). Catalysed by guanylate kinase: gmk.
dCDP <=> dCMP. ATP + dCMP <=> ADP + dCDP (R01665, EC 2.7.4.25). Catalysed by CMP/dCMP kinase: cmk.
Links Enzyme N6-(lipoyl)lysine + 4-Methyl-2-oxopentanoate and [Dihydrolipoyllysine-residue (2-methylpropanoyl)transferase] S-(3-methylbutanoyl)dihydrolipoyllysine. 4-Methyl-2-oxopentanoate + Enzyme N6-(lipoyl)lysine <=> [Dihydrolipoyllysine-residue (2-methylpropanoyl)transferase] S-(3-methylbutanoyl)dihydrolipoyllysine + CO2 (R01702, EC 1.2.4.4). Catalysed by 2-oxoisovalerate dehydrogenase E1 component subunit alpha: bfmBAA; 2-oxoisovalerate dehydrogenase E1 component subunit beta: bkdA2.
1,4-beta-D-Mannan <=> D-Mannose. 1,4-beta-D-Mannan + (n-1) H2O <=> n D-Mannose (R01332, EC 3.2.1.78). Catalysed by mannan endo-1,4-beta-mannosidase: COCOR_06666.
L-Alanine <=> Pyruvate. L-Alanine + NAD+ + H2O <=> Pyruvate + Ammonia + NADH + H+ (R00396, EC 1.4.1.1). Catalysed by alanine dehydrogenase: ald (COCOR_03828); alanine dehydrogenase: ocd (COCOR_05028).
L-Alanine <=> L-Aspartate. L-Aspartate <=> L-Alanine + CO2 (R00397, EC 4.1.1.12). Catalysed by aspartate 4-decarboxylase: COCOR_02790.
L-Alanine <=> D-Alanine (R00401, EC 5.1.1.1). Catalysed by alanine racemase: alr (COCOR_00245).
Formate <=> CO2. Formate + NAD+ <=> H+ + CO2 + NADH (R00519, EC 1.17.1.9). Catalysed by formate dehydrogenase major subunit: fdhA1 (COCOR_08024), fdhA2 (COCOR_08025); formate dehydrogenase iron-sulfur subunit: fdnH (COCOR_08026).
Oxalate <=> Oxalyl-CoA. ATP + Oxalate + CoA <=> AMP + Diphosphate + Oxalyl-CoA (R01558, EC 6.2.1.8). Catalysed by oxalate---CoA ligase: lcfB2 (COCOR_03330).
4-Guanidinobutanamide <=> 4-Guanidinobutanoate. 4-Guanidinobutanamide + H2O <=> 4-Guanidinobutanoate + Ammonia (R03180, EC 3.5.1.4). Catalysed by amidase: gatA2, gatA3.
L-Arginine <=> D-Arginine (R00567, EC 5.1.1.10). Catalysed by amino-acid racemase: ygeA.
Indole <=> L-Tryptophan. L-Serine + Indole <=> L-Tryptophan + H2O (R00674, EC 4.2.1.20). Catalysed by tryptophan synthase alpha chain: trpA; tryptophan synthase beta chain: trpB.
Pyridoxal phosphate <=> Pyridoxamine phosphate. Pyridoxamine phosphate + H2O + Oxygen <=> Pyridoxal phosphate + Ammonia + Hydrogen peroxide (R00277, EC 1.4.3.5). Catalysed by pyridoxamine 5'-phosphate oxidase: pdxH.
D-Gluconic acid <=> 6-Phospho-D-gluconate. ATP + D-Gluconic acid <=> ADP + 6-Phospho-D-gluconate (R01737, EC 2.7.1.12). Catalysed by gluconokinase: idnK (COCOR_00530).
O-Phospho-L-serine <=> L-Cysteine. O-Phospho-L-serine + Hydrogen sulfide <=> L-Cysteine + Orthophosphate (R07274, EC 2.5.1.47). Catalysed by cysteine synthase: cysK1, cysK, cbs.
Thiamine <=> 5-(2-Hydroxyethyl)-4-methylthiazole. Thiamine + Pyridine <=> Heteropyrithiamine + 5-(2-Hydroxyethyl)-4-methylthiazole (R02863, EC 2.5.1.2). Catalysed by thiamine pyridinylase: COCOR_04713.
Tryptamine <=> Indole-3-acetaldehyde. Tryptamine + H2O + Oxygen <=> Indole-3-acetaldehyde + Ammonia + Hydrogen peroxide (R02173, EC 1.4.3.4). Catalysed by monoamine oxidase: aofH.
Thymine <=> Thymidine. Thymidine + Orthophosphate <=> Thymine + 2-Deoxy-D-ribose 1-phosphate (R01570, EC 2.4.2.2). Catalysed by pyrimidine-nucleoside phosphorylase: pdp.
Thymidine <=> dTMP. ATP + Thymidine <=> ADP + dTMP (R01567, EC 2.7.1.21). Catalysed by thymidine kinase: tdk (COCOR_02417).
dTTP <=> dTMP. dTTP + H2O <=> dTMP + Diphosphate (R11323, EC 3.6.1.9, 3.6.1.-). Catalysed by nucleoside triphosphate diphosphatase: mazG; nucleoside triphosphate pyrophosphatase: maf, maf1.
Thymidine <=> dTMP. dTMP + H2O <=> Thymidine + Orthophosphate (R01569, EC 3.1.3.5). Catalysed by 5'-nucleotidase: yhcR, yfkN1, yhcR1, yhcR2; 5'/3'-nucleotidase: surE; 5'-nucleotidase / UDP-sugar diphosphatase: COCOR_03541, nutA.
7,8-Diaminononanoate <=> 8-Amino-7-(carboxyamino)nonanoate. 7,8-Diaminononanoate + CO2 <=> 8-Amino-7-(carboxyamino)nonanoate (R12933, EC 6.3.3.3). Catalysed by dethiobiotin synthetase: bioD.
3-Hydroxypimeloyl-CoA <=> 3-Oxopimeloyl-CoA. 3-Hydroxypimeloyl-CoA + NAD+ <=> 3-Oxopimeloyl-CoA + NADH + H+ (R05305, EC 1.1.1.35). Catalysed by 3-hydroxyacyl-CoA dehydrogenase / enoyl-CoA hydratase / 3-hydroxybutyryl-CoA epimerase: fadJ1, fadJ; 3-hydroxyacyl-CoA dehydrogenase: fadN.
3-Oxopimeloyl-CoA <=> Glutaryl-CoA. 3-Oxopimeloyl-CoA + CoA <=> Glutaryl-CoA + Acetyl-CoA (R05586, EC 2.3.1.16). Catalysed by acetyl-CoA acyltransferase: fadI, fadA2.
Biotin <=> Biotinyl-5'-AMP. ATP + Biotin <=> Diphosphate + Biotinyl-5'-AMP (R01074, EC 6.3.4.15). Catalysed by BirA family transcriptional regulator, biotin operon repressor / biotin---[acetyl-CoA-carboxylase] ligase: birA (COCOR_03821).
Biotinyl-5'-AMP <=> Holo-[carboxylase]. Biotinyl-5'-AMP + Apo-[carboxylase] <=> AMP + Holo-[carboxylase] (R05145, EC 6.3.4.15). Catalysed by BirA family transcriptional regulator, biotin operon repressor / biotin---[acetyl-CoA-carboxylase] ligase: birA.
(S)-Ureidoglycolate <=> Urea. (S)-Ureidoglycolate <=> Glyoxylate + Urea (R00776, EC 4.3.2.3). Catalysed by ureidoglycolate lyase: allA (COCOR_02831).
Urea <=> HCO3-. Urea + 2 H2O <=> HCO3- + 2 Ammonia (R13420, EC 3.5.1.5). Catalysed by urease subunit alpha: ureC (COCOR_07674); urease subunit gamma/beta: ureA (COCOR_07675).
HCO3- <=> CO2. HCO3- + H+ <=> CO2 + H2O (R10092, EC 4.2.1.1). Catalysed by carbonic anhydrase: cynT (COCOR_02117), yvdB (COCOR_02118), can (COCOR_03592); carbonic anhydrase: COCOR_03183; carbonic anhydrase: yrdA (COCOR_04200).
alpha-Maltose 1-phosphate <=> Amylose. alpha-Maltose 1-phosphate + Amylose(n) <=> Orthophosphate + Amylose(n+2) (R09994, EC 2.4.99.16). Catalysed by starch synthase (maltosyl-transferring): COCOR_04332.
Starch <=> Dextrin. Starch <=> Dextrin + Maltose (R02112, EC 3.2.1.1). Catalysed by alpha-amylase: tvaII (COCOR_00317), amyC (COCOR_00327), mta (COCOR_02752); maltose alpha-D-glucosyltransferase / alpha-amylase: treS (COCOR_04333), treS1 (COCOR_05821).
Maltodextrin <=> Maltose. Maltodextrin + H2O <=> Maltose (R11262, EC 3.2.1.1). Catalysed by alpha-amylase: tvaII, amyC, mta; maltose alpha-D-glucosyltransferase / alpha-amylase: treS, treS1.
Maltose <=> D-Glucose. Maltose + H2O <=> 2 D-Glucose (R00028, EC 3.2.1.20). Catalysed by alpha-glucosidase: yicI.
Maltose <=> alpha,alpha-Trehalose (R01557, EC 5.4.99.16). Catalysed by maltose alpha-D-glucosyltransferase / alpha-amylase: treS, treS1.
Maltose <=> D-Glucose. Amylose + n D-Glucose <=> n Maltose (R05196, EC 2.4.1.25). Catalysed by 4-alpha-glucanotransferase: malQ1, malQ.
Maltose <=> alpha-Maltose 1-phosphate. ATP + Maltose <=> ADP + alpha-Maltose 1-phosphate (R09945, EC 2.7.1.175). Catalysed by maltokinase: COCOR_04334.
S-Adenosyl-L-homocysteine <=> S-Inosyl-L-homocysteine. S-Adenosyl-L-homocysteine + H2O <=> S-Inosyl-L-homocysteine + Ammonia (R00193, EC 3.5.4.28). Catalysed by 5-methylthioadenosine/S-adenosylhomocysteine deaminase: mtaD, mtaD1, mtaD2, mtaD3.
7,8-Dihydrobiopterin <=> Biopterin. 7,8-Dihydrobiopterin + NADP+ <=> Biopterin + NADPH + H+ (R12644, EC 1.5.1.33). Catalysed by pteridine reductase: fabG13 (COCOR_07451).
Tetrahydrobiopterin <=> Biopterin. Tetrahydrobiopterin + 2 NADP+ <=> Biopterin + 2 NADPH + 2 H+ (R01812, EC 1.5.1.33). Catalysed by pteridine reductase: fabG13.
Tetrahydrobiopterin <=> 4a-Hydroxytetrahydrobiopterin. L-Phenylalanine + Tetrahydrobiopterin + Oxygen <=> L-Tyrosine + 4a-Hydroxytetrahydrobiopterin (R07211, EC 1.14.16.1). Catalysed by phenylalanine-4-hydroxylase: phhA.
4a-Hydroxytetrahydrobiopterin <=> Dihydrobiopterin. 4a-Hydroxytetrahydrobiopterin <=> Dihydrobiopterin + H2O (R04734, EC 4.2.1.96). Catalysed by 4a-hydroxytetrahydrobiopterin dehydratase: COCOR_07369.
Tetrahydrobiopterin <=> 7,8-Dihydrobiopterin. Tetrahydrobiopterin + NADP+ <=> 7,8-Dihydrobiopterin + NADPH + H+ (R11765, EC 1.5.1.3, 1.5.1.33). Catalysed by dihydrofolate reductase: folA; pteridine reductase: fabG13.
O-Acetyl-L-serine <=> S-Sulfo-L-cysteine. O-Acetyl-L-serine + Thiosulfate <=> S-Sulfo-L-cysteine + Acetate (R03132, EC 2.5.1.144). Catalysed by S-sulfo-L-cysteine synthase (O-acetyl-L-serine-dependent): COCOR_05275.
Naringenin <=> Naringenin 7-O-beta-D-glucoside. Naringenin 7-O-beta-D-glucoside + H2O <=> Naringenin + beta-D-Glucose (R13081, EC 3.2.1.21). Catalysed by beta-glucosidase: bglA1, bglA2.
Tyramine <=> 4-Hydroxyphenylacetaldehyde. Tyramine + H2O + Oxygen <=> 4-Hydroxyphenylacetaldehyde + Ammonia + Hydrogen peroxide (R02382, EC 1.4.3.4). Catalysed by monoamine oxidase: aofH.
3,4-Dihydroanhydrorhodovibrin <=> 3',4'-Dihydrorhodovibrin. 3,4-Dihydroanhydrorhodovibrin + H2O <=> 3',4'-Dihydrorhodovibrin (R07528, EC 4.2.1.131). Catalysed by carotenoid 1,2-hydratase: crtC.
L-2,4-Diaminobutanoate <=> 1,3-Diaminopropane. L-2,4-Diaminobutanoate <=> 1,3-Diaminopropane + CO2 (R07650, EC 4.1.1.86). Catalysed by L-2,4-diaminobutyrate decarboxylase: ddc (COCOR_07385).
(S)-4-Hydroxymandelonitrile <=> Dhurrin. Dhurrin + H2O <=> (S)-4-Hydroxymandelonitrile + beta-D-Glucose (R10035, EC 3.2.1.21). Catalysed by beta-glucosidase: bglA1, bglA2.
3-Dehydrosphinganine <=> Oxidized ceramide. 3-Dehydrosphinganine + Acyl-CoA <=> Oxidized ceramide + CoA (R13552, EC 2.3.1.-). Catalysed by bacterial ceramide synthase: COCOR_04256.
Sphinganine <=> Dihydroceramide. Dihydroceramide + H2O <=> Fatty acid + Sphinganine (R06518, EC 3.5.1.23). Catalysed by neutral ceramidase: COCOR_00528.
Phytosphingosine <=> Phytoceramide. Phytoceramide + H2O <=> Fatty acid + Phytosphingosine (R06528, EC 3.5.1.23). Catalysed by neutral ceramidase: COCOR_00528.
N-Acylsphingosine <=> Glucosylceramide. Glucosylceramide + H2O <=> D-Glucose + N-Acylsphingosine (R01498, EC 3.2.1.45). Catalysed by glucosylceramidase: srfJ (COCOR_05184).
Galactosylceramide <=> Sulfatide. Sulfatide + H2O <=> Galactosylceramide + Sulfate (R04856, EC 3.1.6.1). Catalysed by arylsulfatase: aslA (COCOR_06442), aslA1 (COCOR_06451).
Formaldehyde <=> Formate. Formaldehyde + NAD+ + H2O <=> Formate + NADH + H+ (R00604, EC 1.2.1.46). Catalysed by glutathione-independent formaldehyde dehydrogenase: fdhA (COCOR_03199), COCOR_05190.
S-(Hydroxymethyl)glutathione <=> S-Formylglutathione. S-(Hydroxymethyl)glutathione + NAD+ <=> S-Formylglutathione + NADH + H+ (R06983, EC 1.1.1.284). Catalysed by S-(hydroxymethyl)glutathione dehydrogenase / alcohol dehydrogenase: adh1.
S-Formylglutathione <=> Formate. S-Formylglutathione + H2O <=> Formate + Glutathione (R00527, EC 3.1.2.12). Catalysed by S-formylglutathione hydrolase: fghA (COCOR_03876).
Molybdoenzyme molybdenum cofactor <=> Guanylyl molybdenum cofactor. Molybdoenzyme molybdenum cofactor + GTP <=> Guanylyl molybdenum cofactor + Diphosphate (R11581, EC 2.7.7.77). Catalysed by molybdenum cofactor guanylyltransferase: mobA (COCOR_08028).
Molybdoenzyme molybdenum cofactor <=> Cytidylyl molybdenum cofactor. Molybdoenzyme molybdenum cofactor + CTP <=> Cytidylyl molybdenum cofactor + Diphosphate (R11582, EC 2.7.7.76). Catalysed by molybdenum cofactor cytidylyltransferase: COCOR_00371, COCOR_06640.
Dopamine <=> 3,4-Dihydroxyphenylacetaldehyde. Dopamine + H2O + Oxygen <=> 3,4-Dihydroxyphenylacetaldehyde + Ammonia + Hydrogen peroxide (R04300, EC 1.4.3.4). Catalysed by monoamine oxidase: aofH.
3-Methoxytyramine <=> 3-Methoxy-4-hydroxyphenylacetaldehyde. 3-Methoxytyramine + H2O + Oxygen <=> 3-Methoxy-4-hydroxyphenylacetaldehyde + Hydrogen peroxide + Ammonia (R04890, EC 1.4.3.4). Catalysed by monoamine oxidase: aofH.
5-Oxoproline <=> L-Glutamate. ATP + 5-Oxoproline + 2 H2O <=> ADP + Orthophosphate + L-Glutamate (R00251, EC 3.5.2.9). Catalysed by 5-oxoprolinase (ATP-hydrolysing) subunit A: ybgJ (COCOR_01581); 5-oxoprolinase (ATP-hydrolysing) subunit C: ybgK (COCOR_01580).
Propanoate <=> Propanoyl-CoA. ATP + Propanoate + CoA <=> AMP + Diphosphate + Propanoyl-CoA (R00925, EC 6.2.1.1, 6.2.1.17). Catalysed by acetyl-CoA synthetase: ytcI, acsA, acsA1; propionyl-CoA synthetase: prpE2 (COCOR_00798).
Propanoate <=> Propanoyl phosphate. ATP + Propanoate <=> ADP + Propanoyl phosphate (R01353, EC 2.7.2.1). Catalysed by acetate kinase: ackA.
D-Tagatose 6-phosphate <=> D-Tagatose 1,6-bisphosphate. D-Tagatose 6-phosphate + ATP <=> D-Tagatose 1,6-bisphosphate + ADP (R03236, EC 2.7.1.11). Catalysed by 6-phosphofructokinase 1: pfkA1, pfkA.
D-Tagatose 6-phosphate <=> D-Tagatose 1,6-bisphosphate. CTP + D-Tagatose 6-phosphate <=> CDP + D-Tagatose 1,6-bisphosphate (R03237, EC 2.7.1.11). Catalysed by 6-phosphofructokinase 1: pfkA1, pfkA.
D-Tagatose 6-phosphate <=> D-Tagatose 1,6-bisphosphate. UTP + D-Tagatose 6-phosphate <=> UDP + D-Tagatose 1,6-bisphosphate (R03238, EC 2.7.1.11). Catalysed by 6-phosphofructokinase 1: pfkA1, pfkA.
D-Tagatose 6-phosphate <=> D-Tagatose 1,6-bisphosphate. ITP + D-Tagatose 6-phosphate <=> IDP + D-Tagatose 1,6-bisphosphate (R03239, EC 2.7.1.11). Catalysed by 6-phosphofructokinase 1: pfkA1, pfkA.
myo-Inositol 4-phosphate <=> myo-Inositol. myo-Inositol 4-phosphate + H2O <=> myo-Inositol + Orthophosphate (R01186, EC 3.1.3.25). Catalysed by myo-inositol-1(or 4)-monophosphatase: suhB.
4-Aminobutyraldehyde <=> 4-Aminobutanoate. 4-Aminobutyraldehyde + NADP+ + H2O <=> 4-Aminobutanoate + NADPH + H+ (R01986, EC 1.2.1.3). Catalysed by aldehyde dehydrogenase (NAD+): alkH, alkH1, ywdH, dhaS.
4-Aminobutyraldehyde <=> 4-Aminobutanoate. 4-Aminobutyraldehyde + NAD+ + H2O <=> 4-Aminobutanoate + NADH + H+ (R02549, EC 1.2.1.3). Catalysed by aldehyde dehydrogenase (NAD+): alkH, alkH1, ywdH, dhaS.
L-Noradrenaline <=> 3,4-Dihydroxymandelaldehyde. L-Noradrenaline + H2O + Oxygen <=> 3,4-Dihydroxymandelaldehyde + Ammonia + Hydrogen peroxide (R02532, EC 1.4.3.4). Catalysed by monoamine oxidase: aofH.
3,4-Dihydroxymandelaldehyde <=> L-Adrenaline. L-Adrenaline + H2O + Oxygen <=> 3,4-Dihydroxymandelaldehyde + Methylamine + Hydrogen peroxide (R02919, EC 1.4.3.4). Catalysed by monoamine oxidase: aofH.
L-Metanephrine <=> 3-Methoxy-4-hydroxyphenylglycolaldehyde. L-Metanephrine + H2O + Oxygen <=> 3-Methoxy-4-hydroxyphenylglycolaldehyde + Hydrogen peroxide + Methylamine (R04894, EC 1.4.3.4). Catalysed by monoamine oxidase: aofH.
3,4-Dihydroxymandelaldehyde <=> 3,4-Dihydroxyphenylethyleneglycol. 3,4-Dihydroxyphenylethyleneglycol + NAD+ <=> 3,4-Dihydroxymandelaldehyde + NADH + H+ (R04880, EC 1.1.1.1). Catalysed by S-(hydroxymethyl)glutathione dehydrogenase / alcohol dehydrogenase: adh1; alcohol dehydrogenase, propanol-preferring: adh3.
L-Normetanephrine <=> 3-Methoxy-4-hydroxyphenylglycolaldehyde. L-Normetanephrine + H2O + Oxygen <=> 3-Methoxy-4-hydroxyphenylglycolaldehyde + Ammonia + Hydrogen peroxide (R04893, EC 1.4.3.4). Catalysed by monoamine oxidase: aofH.
L-Glutamate 5-semialdehyde <=> L-Glutamate. L-Glutamate 5-semialdehyde + NAD+ + H2O <=> L-Glutamate + NADH + H+ (R00245, EC 1.2.1.88). Catalysed by 1-pyrroline-5-carboxylate dehydrogenase: pruA.
3'-Phosphoadenylyl sulfate <=> Adenylyl sulfate. 3'-Phosphoadenylyl sulfate + H2O <=> Adenylyl sulfate + Orthophosphate (R00508, EC 3.1.3.7). Catalysed by 3'(2'), 5'-bisphosphate nucleotidase: cysQ (COCOR_05697).
sn-Glycerol 3-phosphate <=> Glycerone phosphate. sn-Glycerol 3-phosphate + NAD+ <=> Glycerone phosphate + NADH + H+ (R00842, EC 1.1.1.94). Catalysed by glycerol-3-phosphate dehydrogenase (NAD(P)+): gpsA (COCOR_01244).
sn-Glycerol 3-phosphate <=> Glycerone phosphate. sn-Glycerol 3-phosphate + NADP+ <=> Glycerone phosphate + NADPH + H+ (R00844, EC 1.1.1.94). Catalysed by glycerol-3-phosphate dehydrogenase (NAD(P)+): gpsA.
sn-Glycerol 3-phosphate <=> Glycerol. ATP + Glycerol <=> ADP + sn-Glycerol 3-phosphate (R00847, EC 2.7.1.30). Catalysed by glycerol kinase: glpK (COCOR_07368).
sn-Glycerol 3-phosphate <=> Glycerone phosphate. sn-Glycerol 3-phosphate + FAD <=> Glycerone phosphate + FADH2 (R00848, EC 1.1.5.3). Catalysed by glycerol-3-phosphate dehydrogenase: glpD (COCOR_00125).
sn-Glycerol 3-phosphate <=> 1-Acyl-sn-glycerol 3-phosphate. Acyl phosphate + sn-Glycerol 3-phosphate <=> 1-Acyl-sn-glycerol 3-phosphate + Orthophosphate (R12241, EC 2.3.1.275). Catalysed by acyl phosphate:glycerol-3-phosphate acyltransferase: plsY (COCOR_01357).
1,2-Diacyl-sn-glycerol <=> Phosphatidate. ATP + 1,2-Diacyl-sn-glycerol <=> ADP + Phosphatidate (R02240, EC 2.7.1.107). Catalysed by diacylglycerol kinase (ATP): COCOR_05248.
N-Acetyl-D-glucosamine 6-phosphate <=> D-Glucosamine 6-phosphate. N-Acetyl-D-glucosamine 6-phosphate + H2O <=> D-Glucosamine 6-phosphate + Acetate (R02059, EC 3.5.1.25). Catalysed by N-acetylglucosamine-6-phosphate deacetylase: nagA (COCOR_01144).
N-Acetyl-D-glucosamine 6-phosphate <=> N-Acetylmuramic acid 6-phosphate. (R)-Lactate + N-Acetyl-D-glucosamine 6-phosphate <=> N-Acetylmuramic acid 6-phosphate + H2O (R08555, EC 4.2.1.126). Catalysed by N-acetylmuramic acid 6-phosphate etherase: murQ (COCOR_05343).
3-(Methylthio)propanoate <=> 1,2-Dihydroxy-5-(methylthio)pent-1-en-3-one. 1,2-Dihydroxy-5-(methylthio)pent-1-en-3-one + Oxygen <=> 3-(Methylthio)propanoate + Formate + CO (R07363, EC 1.13.11.53). Catalysed by 1,2-dihydroxy-3-keto-5-methylthiopentene dioxygenase: mtnD.
Phytic acid <=> D-myo-Inositol 1,2,4,5,6-pentakisphosphate. Phytic acid + H2O <=> D-myo-Inositol 1,2,4,5,6-pentakisphosphate + Orthophosphate (R03371, EC 3.1.3.8). Catalysed by 3-phytase: phy (COCOR_02242).
Phosphatidylethanolamine <=> Phosphatidate. Phosphatidylethanolamine + H2O <=> Ethanolamine + Phosphatidate (R02051, EC 3.1.4.4). Catalysed by phospholipase D1/2: cls4.
CDP-diacylglycerol <=> Phosphatidylglycerophosphate. CDP-diacylglycerol + sn-Glycerol 3-phosphate <=> CMP + Phosphatidylglycerophosphate (R01801, EC 2.7.8.5). Catalysed by CDP-diacylglycerol---glycerol-3-phosphate 3-phosphatidyltransferase: pgsA2 (COCOR_00129), pgsA (COCOR_04830).
Cardiolipin <=> Phosphatidylglycerol. 2 Phosphatidylglycerol <=> Cardiolipin + Glycerol (R07390, EC 2.7.8.-). Catalysed by cardiolipin synthase A/B: cls (COCOR_00090), cls1 (COCOR_00142), cls2 (COCOR_01252), cls3 (COCOR_02980), cls5 (COCOR_07018).
D-Glucose 6-phosphate <=> D-Glucose. ATP + D-Glucose <=> ADP + D-Glucose 6-phosphate (R00299, EC 2.7.1.2). Catalysed by glucokinase: glkA, glcK.
D-Glucose 6-phosphate <=> D-Fructose 6-phosphate (R00771, EC 5.3.1.9). Catalysed by glucose-6-phosphate isomerase: pgi.
D-Glucose 6-phosphate <=> 1D-myo-Inositol 3-phosphate (R07324, EC 5.5.1.4). Catalysed by myo-inositol-1-phosphate synthase: COCOR_00219, COCOR_00421.
Glutathione <=> Cys-Gly. Glutathione + H2O <=> Cys-Gly + L-Glutamate (R00494, EC 3.4.19.13). Catalysed by gamma-glutamyltranspeptidase / glutathione hydrolase: ggt (COCOR_01270).
Cys-Gly <=> Glycine + L-Cysteine. Cys-Gly + H2O <=> L-Cysteine + Glycine (R00899, EC 3.4.11.1, 3.4.11.2). Catalysed by leucyl aminopeptidase: pepA (COCOR_01785), pepA1 (COCOR_02490); aminopeptidase N: pepN3 (COCOR_00554).
Glutathione <=> (5-L-Glutamyl)-L-amino acid. Glutathione + L-Amino acid <=> Cys-Gly + (5-L-Glutamyl)-L-amino acid (R01262, EC 2.3.2.2). Catalysed by gamma-glutamyltranspeptidase / glutathione hydrolase: ggt.
Glutathione <=> R-S-Glutathione. RX + Glutathione <=> Halide + R-S-Glutathione (R03522, EC 2.5.1.18). Catalysed by glutathione S-transferase: gstA (COCOR_00401), yfcF (COCOR_00763), gst5 (COCOR_01329), gst8 (COCOR_01608), gst6 (COCOR_01814), COCOR_02396, COCOR_02880, gstA2 (COCOR_03185), gst (COCOR_03390), COCOR_03869, COCOR_04121, gst2 (COCOR_04594), gst3 (COCOR_04807), gstA3 (COCOR_06419), gst4 (COCOR_06438), yfcG1 (COCOR_06493), gst7 (COCOR_07896).
R-S-Glutathione <=> R-S-Cysteinylglycine. R-S-Glutathione + H2O <=> R-S-Cysteinylglycine + L-Glutamate (R03916, EC 2.3.2.2). Catalysed by gamma-glutamyltranspeptidase / glutathione hydrolase: ggt.
R-S-Cysteinylglycine <=> S-Substituted L-cysteine. R-S-Cysteinylglycine + H2O <=> S-Substituted L-cysteine + Glycine (R04951, EC 3.4.11.1, 3.4.11.2). Catalysed by leucyl aminopeptidase: pepA, pepA1; aminopeptidase N: pepN3.
Glutathione disulfide <=> Glutathione. 2 Glutathione + NADP+ <=> Glutathione disulfide + NADPH + H+ (R00115, EC 1.8.1.7). Catalysed by glutathione reductase (NADPH): gor (COCOR_00150).
Glutathione disulfide <=> Glutathione. Hydrogen peroxide + 2 Glutathione <=> Glutathione disulfide + 2 H2O (R00274, EC 1.11.1.9). Catalysed by glutathione peroxidase: btuE (COCOR_03587), bsaA (COCOR_05683).
L-Fuculose 1-phosphate <=> Glycerone phosphate. L-Fuculose 1-phosphate <=> Glycerone phosphate + (S)-Lactaldehyde (R02262, EC 4.1.2.17). Catalysed by L-fuculose-phosphate aldolase: fucA.
Nitroalkane <=> Nitrite. Ethylnitronate + Oxygen + Reduced FMN <=> Acetaldehyde + Nitrite + FMN + H2O (R00025, EC 1.13.12.16). Catalysed by nitronate monooxygenase: COCOR_00541, COCOR_00847.
Peptide <=> L-Proline. Peptide + H2O <=> L-Proline + Peptide (R00135, EC 3.4.11.5). Catalysed by proline iminopeptidase: pip (COCOR_06541).
L-Asparagine <=> L-Aspartate. L-Asparagine + H2O <=> L-Aspartate + Ammonia (R00485, EC 3.5.1.1). Catalysed by L-asparaginase: ansB (COCOR_01787), ansA (COCOR_02310); L-asparaginase / beta-aspartyl-peptidase: iaaA (COCOR_01115).
L-Asparagine <=> L-Aspartate. ATP + L-Aspartate + L-Glutamine + H2O <=> AMP + Diphosphate + L-Asparagine + L-Glutamate (R00578, EC 6.3.5.4). Catalysed by asparagine synthase (glutamine-hydrolysing): COCOR_01857, asnB (COCOR_05269), COCOR_07743.
ITP <=> IMP. ITP + H2O <=> IMP + Diphosphate (R00720, EC 3.6.1.66). Catalysed by XTP/dITP diphosphohydrolase: yggV; nucleoside triphosphate diphosphatase: mazG.
ITP <=> IDP. ATP + IDP <=> ADP + ITP (R00722, EC 2.7.4.6). Catalysed by nucleoside-diphosphate kinase: ndk.
Ethanol <=> Acetaldehyde. Ethanol + NADP+ <=> Acetaldehyde + NADPH + H+ (R00746, EC 1.1.1.2). Catalysed by alcohol dehydrogenase (NADP+): adhc (COCOR_00809), adhA (COCOR_03474), adhc1 (COCOR_04554).
